Sphingolipid metabolism in Escherichia coli DEC11A
Subsystem of AGORA2 Escherichia coli DEC11A, a genome-scale metabolic model of Escherichia coli DEC11A, version 2.01. It holds 10 reactions and 6 genes.

1. N-Acetyl-D-galactosaminyl-(N-acetylneuraminyl)-D-galactosyl-D-glucosylceramide Hydrolase (AGAGGCERH)
   N-Acetyl-D-galactosaminyl-1,4-beta-N-acetylneuraminyl-2,3-alpha-D- galactosyl-1,4-beta-D-glucosylceramide + H2O <-> N-acetylneuraminate + GA2  (cytosol)
   Genes: WP_000871517.1

2. (N-Acetylneuraminyl)-D-galactosyl-D-glucosylceramide hydrolase (DGALGCH)
   beta-D-Galactosyl-1,4-beta-D-glucosylceramide + N-acetylneuraminate <-> alpha-N-acetylneuraminosyl-(2->3)-beta-D-galactosyl-(1->4)-beta-D-glucosylceramide(1-) + H2O  (cytosol)
   Genes: WP_000871517.1

3. beta-D-Galactosyl-1,4-beta-D-glucosylceramide galactohydrolase (BGBGCGH)
   beta-D-Galactosyl-1,4-beta-D-glucosylceramide + H2O <-> D-Galactose + D-glucosyl-N-acylsphingosine  (cytosol)
   Genes: BE91_RS22905

4. beta-D-Galactosyl-1,4-beta-D-glucosylceramide galactohydrolase (BGSLGCGH)
   beta-D-Galactosyl-1,4-beta-D-glucosylceramide + H2O <-> beta D-Galactose + D-glucosyl-N-acylsphingosine  (cytosol)
   Genes: BE91_RS22905

5. Sialidase, Cytosol (Neu2) (NEU21)
   N-acetylneuraminosyl-D-galactosyl-N-acetyl-D-galactosaminyl-(N-acetylneuraminosyl)-D-galactosyl-D-glucosylceramide dianion + H2O -> N-acetylneuraminate + ganglioside GM1  (cytosol)
   Genes: WP_000871517.1

6. Serine C-Palmitoyltransferase (SERPT), EC 2.3.1.50
   H+ + Palmitoyl-CoA (n-C16:0CoA) + L-serine -> (2S)-1-hydroxy-3-oxooctadecan-2-aminium + CO2 + CoA  (cytosol)
   Genes: WP_000184821.1
   KEGG R01281; MetaNetX MNXR104347

7. S-Adenosyl-L-Methionine:Methylethanolamine Phosphate N-Methyltransferase (r0788), EC 2.1.1.103
   N-methylethanolaminium phosphate(1-) + S-Adenosyl-L-methionine <-> Phosphodimethylethanolamine + S-Adenosyl-L-homocysteine + 2 H+  (cytosol)
   Genes: WP_000139025.1
   KEGG R06868; MetaNetX MNXR105385

8. S-Adenosyl-L-Methionine:Phosphodimethylethanolamine N-Methyltransferase (r0789), EC 2.1.1.103
   Phosphodimethylethanolamine + S-Adenosyl-L-methionine <-> S-Adenosyl-L-homocysteine + choline phosphate(1-)  (cytosol)
   Genes: WP_000139025.1
   KEGG R06869; MetaNetX MNXR105386

9. Sphingomyelin Phosphodiesterase (HMR_0795), EC 3.1.4.12
   H2O + sphingomyelin betaine -> choline phosphate(1-) + N-acylsphingosine + H+  (cytosol)
   Genes: BE91_RS01615

10. Sphingomyelin Synthase (Homo Sapiens) (SMS)
   N-acylsphingosine + Phosphatidylcholine -> diglyceride + sphingomyelin betaine  (cytosol)
   Genes: WP_000461661.1
   MetaNetX MNXR104453